Organism: Saccharomyces cerevisiae S288C
Source: YMDB

## Proteins
Probable 1-acyl-sn-glycerol-3-phosphate acyltransferase (SLC1, YDL052C, P33333); Glycerol-3-phosphate O-acyltransferase 1 (GPT1, YBL011W, P32784); Glycerol-3-phosphate O-acyltransferase 2 (GPT2, YKR067W, P36148); Lysophospholipid acyltransferase (ALE1, YOR175C, Q08548); CDP-diacylglycerol--glycerol-3-phosphate 3-phosphatidyltransferase (PGS1, YCL004W, P25578); Phosphatidate cytidylyltransferase (CDS1, YBR029C, P38221); Cardiolipin synthase (CRD1, YDL142C, Q07560); Lipase 5 (TGL5, YOR081C, Q12043); Lipase 4 (TGL4, YKR089C, P36165); Phosphatidylglycerophosphatase GEP4, mitochondrial (GEP4, YHR100C, P38812); Taz1p (N1NWI7); Cld1p (N1P9W4); Mitochondrial distribution and morphology protein 35 (MDM35, YKL053C-A, O60200); Mitochondrial distribution and morphology protein 10 (MDM10, YAL010C, P18409); Maintenance of mitochondrial morphology protein 1 (MMM1, YLL006W, P41800); Mitochondrial distribution and morphology protein 34 (MDM34, YGL219C, P53083); Phosphatidate cytidylyltransferase, mitochondrial (TAM41, YGR046W, P53230); Protein UPS1, mitochondrial (UPS1, YLR193C, Q05776); Lysophosphatidic acid:oleoyl-CoA acyltransferase 1 (LOA1, YPR139C, Q06508); Mitochondrial distribution and morphology protein 12 (MDM12, YOL009C, Q92328)

## Metabolites
Coenzyme A; Glycerol 3-phosphate; Pyrophosphate; LPA(16:0/0:0); Cytidine triphosphate; Palmityl-CoA; Dihydroxyacetone phosphate; Cytidine monophosphate; NADPH; NADP; hexadec-2-enoyl-CoA; palmitoyl-CoA; hydron; water; phosphate; PA(16:0/16:1(9Z)); CL(14:1(9Z)/14:1(9Z)/16:1(9Z)/20:1(13Z)); 1-MLCL(0:0/16:0/16:0/16:0); 2-MLCL(16:0/16:0/16:0/0:0); CDP-DG(14:1(9Z)/14:1(9Z)); CDP-DG(16:1(9Z)/20:1(13Z)); PA(14:1(9Z)/14:1(9Z)); PGP(16:0/16:0); PG(16:0/16:0); Glycerone phosphate

## Reactions of these enzymes among the pathway's metabolites
1. PA(14:1(9Z)/14:1(9Z)) + Hydrogen Ion + Cytidine triphosphate => Pyrophosphate + CDP-DG(14:1(9Z)/14:1(9Z)); enzyme: Phosphatidate cytidylyltransferase (CDS1), Phosphatidate cytidylyltransferase, mitochondrial (TAM41)
2. CDP-DG(14:1(9Z)/14:1(9Z)) + Glycerol 3-phosphate => PGP(16:0/16:0) + Hydrogen Ion + Cytidine monophosphate; enzyme: CDP-diacylglycerol--glycerol-3-phosphate 3-phosphatidyltransferase (PGS1)
3. PGP(16:0/16:0) + water => phosphate + PG(16:0/16:0); enzyme: Phosphatidylglycerophosphatase GEP4, mitochondrial (GEP4)
4. PG(16:0/16:0) + CDP-DG(16:1(9Z)/20:1(13Z)) => Cytidine monophosphate + Hydrogen Ion + CL(14:1(9Z)/14:1(9Z)/16:1(9Z)/20:1(13Z)); enzyme: Cardiolipin synthase (CRD1)
5. CL(14:1(9Z)/14:1(9Z)/16:1(9Z)/20:1(13Z)) => 1-MLCL(0:0/16:0/16:0/16:0); enzyme: Cld1p (N1P9W4)
6. 2-MLCL(16:0/16:0/16:0/0:0) => CL(14:1(9Z)/14:1(9Z)/16:1(9Z)/20:1(13Z)); enzyme: Taz1p (N1NWI7)

Pathway: Cardiolipin Biosynthesis CL(14:1(9Z)/14:1(9Z)/16:1(9Z)/20:1(13Z)) (PW010632)